Nucleotide excision repair - Candidatus Saccharibacteria bacterium GW2011_GWC2_44_17
KEGG pathway sbag03420
Organism: Candidatus Saccharibacteria bacterium GW2011_GWC2_44_17 (Prokaryotes > Bacteria > Bacteria incertae sedis > unclassified Saccharibacteria)
The steps and any description are KEGG's general ones. This genome's genes are matched to them by orthology.
Only part of this genome's gene assignments is listed here.
Class: Genetic Information Processing > Replication and repair

Genes
* ligA (UW38_C0001G0374): DNA ligase (NAD+) [K01972; EC 6.5.1.2]
* uvrD (UW38_C0001G0053): ATP-dependent DNA helicase UvrD/PcrA/SRS2 [K03657; EC 5.6.2.4]
* pcrA (UW38_C0001G0453): ATP-dependent DNA helicase UvrD/PcrA/SRS2 [K03657; EC 5.6.2.4]
* uvrA (UW38_C0001G0426): excinuclease ABC subunit A [K03701]
* uvrB (UW38_C0001G0284): excinuclease ABC subunit B [K03702]
